Intracellular demand in Escherichia coli str. K-12 substr. MG1655
Subsystem of m9-EX_ac_e3.33Context_Model (extrevaro/e-merlin), a genome-scale metabolic model of Escherichia coli str. K-12 substr. MG1655. It holds 4 reactions.
The model file names no subsystems; reactions are grouped by the subsystem or pathway that their identifiers have in BiGG, VMH, KEGG or MetaCyc, so a group may be only a fragment of its pathway.

Boundary reactions, cytosol, leaves the system: P-Cresol; 5'-deoxyribose; S-Adenosyl-4-methylthio-2-oxobutanoate; (2R,4S)-2-methyl-2,3,3,4-tetrahydroxytetrahydrofuran.